Pentose phosphate pathway in Saccharomyces cerevisiae S288C
Subsystem of Model Exported from COBRA Toolbox (hongzhonglu/yeast_GEM_multi_omics_analysis), a genome-scale metabolic model of Saccharomyces cerevisiae S288C. It holds 13 reactions and 19 genes.

- D-glucose 6-phosphate ⇌ D-glucose 1-phosphate in the cytoplasm. phosphoglucomutase, encoded by PGM2 or PGM1.
- alpha-D-ribose 1-phosphate(2-) ⇌ ribose-5-phosphate in the cytoplasm. phosphopentomutase, encoded by PGM1 or PGM2 or PRM15.
- ATP + ribose-5-phosphate → AMP + H+ + PRPP in the cytoplasm. phosphoribosylpyrophosphate synthetase, encoded by (PRS1 and PRS2) or (PRS1 and PRS3) or (PRS1 and PRS4) or (PRS2 and PRS5) or (PRS4 and PRS5).
- D-ribulose 5-phosphate ⇌ ribose-5-phosphate in the cytoplasm. ribose-5-phosphate isomerase, encoded by RKI1.
- D-xylulose 5-phosphate + ribose-5-phosphate ⇌ glyceraldehyde 3-phosphate + sedoheptulose 7-phosphate in the cytoplasm. transketolase 1, encoded by TKL2 or TKL1.
- glyceraldehyde 3-phosphate + sedoheptulose 7-phosphate ⇌ D-erythrose 4-phosphate + D-fructose 6-phosphate in the cytoplasm. transaldolase, encoded by NQM1 or TAL1.
- D-erythrose 4-phosphate + D-xylulose 5-phosphate ⇌ D-fructose 6-phosphate + glyceraldehyde 3-phosphate in the cytoplasm. transketolase 2, encoded by TKL2 or TKL1.
- H+ + NADPH + 5-dehydro-D-gluconate → NADP(+) + D-gluconate in the cytoplasm. D-Gluconate:NADP+ 5-oxidoreductase, no gene assigned.
- D-glucose 6-phosphate + NADP(+) → 6-O-phosphono-D-glucono-1,5-lactone + H+ + NADPH in the cytoplasm. glucose 6-phosphate dehydrogenase, encoded by ZWF1.
- 6-O-phosphono-D-glucono-1,5-lactone + H2O → 6-phospho-D-gluconate + H+ in the cytoplasm. 6-phosphogluconolactonase, encoded by SOL4 or SOL3.
- 6-phospho-D-gluconate + NADP(+) → CO2 + D-ribulose 5-phosphate + NADPH in the cytoplasm. phosphogluconate dehydrogenase, encoded by GND2 or GND1.
- D-ribulose 5-phosphate ⇌ D-xylulose 5-phosphate in the cytoplasm. ribulose 5-phosphate 3-epimerase, encoded by RPE1.
- 6-phospho-D-gluconate + H2O → phosphate + D-gluconate in the cytoplasm. 6-phosphogluconate phosphatase, no gene assigned. metabolites observed in metabolomics data (PR #156) | model.S(610,3928) curated (PR #222)